SRR9205930.asm1 (Gibbons-Lab/2021_microbiome_course_data): Stickland Reaction
Organism: an organism or community that the file does not name
3 reactions and 2 genes.
The model file names no subsystems; reactions are grouped by the subsystem or pathway that their identifiers have in BiGG, VMH, KEGG or MetaCyc, so a group may be only a fragment of its pathway.

1. Branched-chain-amino-acid transaminase
   (S)-3-Methyl-2-oxopentanoate + L-Glutamate <-> 2-Oxoglutarate + L-Isoleucine  (cytosol)
   Genes: k141_29_104

2. OIVD2E
   (S)-3-Methyl-2-oxopentanoate + Coenzyme A + 4 H+ + Nicotinamide adenine dinucleotide -> CO2 + 2-methylbutanoyl-CoA + Nicotinamide adenine dinucleotide - reduced  (cytosol)

3. VOR2bE
   3-Methyl-2-oxobutanoate + Coenzyme A + Oxidized ferredoxin -> CO2 + Reduced ferredoxin + H+ + Isobutyryl-CoA  (cytosol)
   Genes: k141_60_155